A KEGG organism pathway
Organism: Chlamydia muridarum Nigg3 (Prokaryotes > Bacteria > Chlamydiota > Chlamydia)
The steps and any description are KEGG's general ones. This genome's genes are matched to them by orthology.

[Interactions and regulation (reference wiring, genes placed by orthology)]
  beta-Lactam antibiotics inhibits DNC_02750 [ftsI].
  beta-Lactam antibiotics indirectly activates DNC_02355 [oppA] group (DNC_02355 [oppA], DNC_02360 [oppB], DNC_02365 [oppC], DNC_02375 [oppD], DNC_02370 [oppF]).

[Genes]
  DNC_02355: peptide ABC transporter substrate-binding protein [K15580]
  DNC_02360: peptide permease [K15581]
  DNC_02365: peptide permease [K15582]
  DNC_02375: peptide ABC transporter ATP-binding protein [K15583]
  DNC_02370: peptide ABC transporter ATP-binding protein [K10823]
  DNC_02750: penicillin-binding protein [K03587; EC 3.4.16.4]

Name of this pathway: beta-Lactam resistance - Chlamydia muridarum Nigg3
KEGG pathway cmx01501
Class: Human Diseases > Drug resistance: antimicrobial
